Pathway: Nitrogen cycle - Bordetella bronchialis
KEGG pathway bbro01310
Organism: Bordetella bronchialis (Prokaryotes > Bacteria > Betaproteobacteria > Bordetella)
Derived from the reference map by orthology, which does not show that the pathway is active here.
Class: Pathway map

This map is essentially the same as map00910 Nitrogen metabolism, but an emphasis here is how chemical compounds are transformed as a biogeochemical cycle and how different microorganisms are involved in specific transformation processes represented by KEGG module M numbers. They include: nitrogen fixation of converting atmospheric nitrogen to ammonia by diazotrophs, such as Rhizobium and Klebsiella, nitrification or oxidation of ammonia to nitrite and nitrate by denitrifying bacteria, such as Nitrosospira, denitrification or reduction of nitrate ultimately to molecular nitrogen by denitrifying bacteria, such as Pseudomonas, dissimilatory nitrate reduction from nitrate to ammonia by many bacteria including Enterobacteria, and annamox or anaerobic ammonium oxidation for conversion of nitrite and ammonium ion directly to molecular nitrogen by certain Planctomycetota. In the nitrogen cycle, eukaryotes are involved only in the energy-consuming assimilatory nitrate reduction. More details of organism groups responsible for each transformation step can be viewed from Taxonomy mapping.

## Reactions
  Nitrite => Ammonia. Ammonia + 3 NAD+ + 2 H2O <=> Nitrite + 3 NADH + 3 H+ (R00787, EC 1.7.1.15). Catalysed by nitrite reductase (NADH) large subunit: BAU06_06400; nitrite reductase (NADH) small subunit: BAU06_06395.
